# Biosynthesis of amino acids - Shewanella sp. Arc9-LZ
KEGG pathway shea01230
Organism: Shewanella sp. Arc9-LZ (Prokaryotes > Bacteria > other Gammaproteobacteria > Shewanella)
Genes are placed on KEGG's reference pathway by orthology. The organism may not use every step.
Class: Pathway map

Valine/isoleucine biosynthesis, pyruvate => valine / 2-oxobutanoate => isoleucine (module M00019, complete in this genome):
Step 1: Pyruvate => (S)-2-Acetolactate. (S)-2-Acetolactate + CO2 <=> 2 Pyruvate (R00226, EC 2.2.1.6). Catalysed by acetolactate synthase I/II/III large subunit: GUY17_02210, GUY17_08485; acetolactate synthase I/III small subunit: ilvN (GUY17_08480); acetolactate synthase II small subunit: ilvM (GUY17_02215).
Step 2: (S)-2-Acetolactate <=> 3-Hydroxy-3-methyl-2-oxobutanoic acid (R05071, EC 1.1.1.86). Catalysed by ketol-acid reductoisomerase: ilvC (GUY17_02200).
Step 3: 3-Hydroxy-3-methyl-2-oxobutanoic acid => (R)-2,3-Dihydroxy-3-methylbutanoate. (R)-2,3-Dihydroxy-3-methylbutanoate + NADP+ <=> 3-Hydroxy-3-methyl-2-oxobutanoic acid + NADPH + H+ (R04440, EC 1.1.1.86). Catalysed by ketol-acid reductoisomerase: ilvC.
- Alternative to steps 2-3: (S)-2-Acetolactate => (R)-2,3-Dihydroxy-3-methylbutanoate. (R)-2,3-Dihydroxy-3-methylbutanoate + NADP+ <=> (S)-2-Acetolactate + NADPH + H+ (R04439, EC 1.1.1.86). Catalysed by ketol-acid reductoisomerase: ilvC.
Step 4: (R)-2,3-Dihydroxy-3-methylbutanoate => 3-Methyl-2-oxobutanoic acid. (R)-2,3-Dihydroxy-3-methylbutanoate <=> 3-Methyl-2-oxobutanoic acid + H2O (R04441, EC 4.2.1.9). Catalysed by dihydroxy-acid dehydratase: ilvD (GUY17_02220).
Step 5: 3-Methyl-2-oxobutanoic acid <=> L-Valine. L-Valine + 2-Oxoglutarate <=> 3-Methyl-2-oxobutanoic acid + L-Glutamate (R01214, EC 2.6.1.42). Catalysed by branched-chain amino acid aminotransferase: GUY17_02165.
Step 6: New starting compound: 2-Oxobutanoate => (S)-2-Aceto-2-hydroxybutanoate. Pyruvate + 2-Oxobutanoate <=> (S)-2-Aceto-2-hydroxybutanoate + CO2 (R08648, EC 2.2.1.6). Catalysed by acetolactate synthase I/II/III large subunit: GUY17_02210, GUY17_08485; acetolactate synthase I/III small subunit: ilvN; acetolactate synthase II small subunit: ilvM.
Step 7: (S)-2-Aceto-2-hydroxybutanoate <=> (R)-3-Hydroxy-3-methyl-2-oxopentanoate (R05069, EC 1.1.1.86). Catalysed by ketol-acid reductoisomerase: ilvC.
Step 8: (R)-3-Hydroxy-3-methyl-2-oxopentanoate => (R)-2,3-Dihydroxy-3-methylpentanoate. (R)-2,3-Dihydroxy-3-methylpentanoate + NADP+ <=> (R)-3-Hydroxy-3-methyl-2-oxopentanoate + NADPH + H+ (R05068, EC 1.1.1.86). Catalysed by ketol-acid reductoisomerase: ilvC.
Step 9: (R)-2,3-Dihydroxy-3-methylpentanoate => (S)-3-Methyl-2-oxopentanoic acid. (R)-2,3-Dihydroxy-3-methylpentanoate <=> (S)-3-Methyl-2-oxopentanoic acid + H2O (R05070, EC 4.2.1.9). Catalysed by dihydroxy-acid dehydratase: ilvD.
Step 10: (S)-3-Methyl-2-oxopentanoic acid <=> L-Isoleucine. L-Isoleucine + 2-Oxoglutarate <=> (S)-3-Methyl-2-oxopentanoic acid + L-Glutamate (R02199, EC 2.6.1.42). Catalysed by branched-chain amino acid aminotransferase: GUY17_02165.

Lysine biosynthesis, succinyl-DAP pathway, aspartate => lysine (module M00016, complete in this genome):
Step 1: L-Aspartate => 4-Phospho-L-aspartate. ATP + L-Aspartate <=> ADP + 4-Phospho-L-aspartate (R00480, EC 2.7.2.4). Catalysed by aspartate kinase: lysC (GUY17_02920); bifunctional aspartokinase / homoserine dehydrogenase 1: thrA (GUY17_15580); bifunctional aspartokinase / homoserine dehydrogenase 2: GUY17_18380.
Step 2: 4-Phospho-L-aspartate => L-Aspartate 4-semialdehyde. L-Aspartate 4-semialdehyde + Orthophosphate + NADP+ <=> 4-Phospho-L-aspartate + NADPH + H+ (R02291, EC 1.2.1.11). Catalysed by aspartate-semialdehyde dehydrogenase: GUY17_13500.
Step 3: L-Aspartate 4-semialdehyde => (2S,4S)-4-Hydroxy-2,3,4,5-tetrahydrodipicolinate. L-Aspartate 4-semialdehyde + Pyruvate <=> (2S,4S)-4-Hydroxy-2,3,4,5-tetrahydrodipicolinate + H2O (R10147, EC 4.3.3.7). Catalysed by 4-hydroxy-tetrahydrodipicolinate synthase: GUY17_09785.
Step 4: (2S,4S)-4-Hydroxy-2,3,4,5-tetrahydrodipicolinate => 2,3,4,5-Tetrahydrodipicolinate. 2,3,4,5-Tetrahydrodipicolinate + NAD+ + H2O <=> (2S,4S)-4-Hydroxy-2,3,4,5-tetrahydrodipicolinate + NADH + H+ (R04198, EC 1.17.1.8). Catalysed by 4-hydroxy-tetrahydrodipicolinate reductase: dapB (GUY17_05255). Alternatively: 2,3,4,5-Tetrahydrodipicolinate + NADP+ + H2O <=> (2S,4S)-4-Hydroxy-2,3,4,5-tetrahydrodipicolinate + NADPH + H+ (R04199, EC 1.17.1.8). Catalysed by 4-hydroxy-tetrahydrodipicolinate reductase: dapB.
Step 5: 2,3,4,5-Tetrahydrodipicolinate => N-Succinyl-2-L-amino-6-oxoheptanedioate. Succinyl-CoA + 2,3,4,5-Tetrahydrodipicolinate + H2O <=> CoA + N-Succinyl-2-L-amino-6-oxoheptanedioate (R04365, EC 2.3.1.117). Catalysed by 2,3,4,5-tetrahydropyridine-2,6-dicarboxylate N-succinyltransferase: dapD (GUY17_14050).
Step 6: N-Succinyl-2-L-amino-6-oxoheptanedioate => N-Succinyl-LL-2,6-diaminoheptanedioate. N-Succinyl-LL-2,6-diaminoheptanedioate + 2-Oxoglutarate <=> N-Succinyl-2-L-amino-6-oxoheptanedioate + L-Glutamate (R04475, EC 2.6.1.17). Catalysed by acetylornithine/N-succinyldiaminopimelate aminotransferase: GUY17_17575.
Step 7: N-Succinyl-LL-2,6-diaminoheptanedioate => LL-2,6-Diaminoheptanedioate. N-Succinyl-LL-2,6-diaminoheptanedioate + H2O <=> Succinate + LL-2,6-Diaminoheptanedioate (R02734, EC 3.5.1.18). Catalysed by succinyl-diaminopimelate desuccinylase: dapE (GUY17_09205).
Step 8: LL-2,6-Diaminoheptanedioate <=> meso-2,6-Diaminoheptanedioate (R02735, EC 5.1.1.7). Catalysed by diaminopimelate epimerase: dapF (GUY17_02455).
Step 9: meso-2,6-Diaminoheptanedioate => L-Lysine. meso-2,6-Diaminoheptanedioate <=> L-Lysine + CO2 (R00451, EC 4.1.1.20). Catalysed by diaminopimelate decarboxylase: lysA (GUY17_02450).

Methionine biosynthesis, aspartate => homoserine => methionine (module M00017, complete in this genome):
Step 1: L-Aspartate => 4-Phospho-L-aspartate. Reaction R00480 (lysC, thrA, GUY17_18380), as in step 1 of module M00016.
Step 2: 4-Phospho-L-aspartate => L-Aspartate 4-semialdehyde. Reaction R02291 (GUY17_13500), as in step 2 of module M00016.
Step 3: L-Aspartate 4-semialdehyde => L-Homoserine. L-Homoserine + NAD+ <=> L-Aspartate 4-semialdehyde + NADH + H+ (R01773, EC 1.1.1.3). Catalysed by bifunctional aspartokinase / homoserine dehydrogenase 1: thrA; bifunctional aspartokinase / homoserine dehydrogenase 2: GUY17_18380. Alternatively: L-Homoserine + NADP+ <=> L-Aspartate 4-semialdehyde + NADPH + H+ (R01775, EC 1.1.1.3). Catalysed by bifunctional aspartokinase / homoserine dehydrogenase 1: thrA; bifunctional aspartokinase / homoserine dehydrogenase 2: GUY17_18380.
Step 4: L-Homoserine => O-Succinyl-L-homoserine. Succinyl-CoA + L-Homoserine <=> CoA + O-Succinyl-L-homoserine (R01777, EC 2.3.1.46). Catalysed by homoserine O-succinyltransferase/O-acetyltransferase: metA (GUY17_13685).
Step 5: O-Succinyl-L-homoserine => L-Cystathionine. O-Succinyl-L-homoserine + L-Cysteine <=> L-Cystathionine + Succinate (R03260, EC 2.5.1.48). Catalysed by cystathionine gamma-synthase: metB (GUY17_18385).
Step 6: From the product of step 3: L-Homoserine => O-Phospho-L-homoserine. ATP + L-Homoserine <=> ADP + O-Phospho-L-homoserine (R01771, EC 2.7.1.39). Catalysed by homoserine kinase: thrB (GUY17_15575).
Step 7: O-Phospho-L-homoserine => L-Cystathionine. Reaction R13363. No gene is listed for this step.
Step 8: L-Cystathionine => L-Homocysteine. L-Cystathionine + H2O <=> L-Homocysteine + Ammonia + Pyruvate (R01286, EC 4.4.1.13). Catalysed by cysteine-S-conjugate beta-lyase: GUY17_08450; cysteine-S-conjugate beta-lyase: GUY17_18150.
Step 9: L-Homocysteine => L-Methionine. 5-Methyltetrahydrofolate + L-Homocysteine <=> Tetrahydrofolate + L-Methionine (R00946, EC 2.1.1.13). Catalysed by 5-methyltetrahydrofolate--homocysteine methyltransferase: metH (GUY17_04735). Alternatively: 5-Methyltetrahydropteroyltri-L-glutamate + L-Homocysteine <=> Tetrahydropteroyltri-L-glutamate + L-Methionine (R04405, EC 2.1.1.14). Catalysed by 5-methyltetrahydropteroyltriglutamate--homocysteine methyltransferase: metE (GUY17_04520).

Histidine biosynthesis, PRPP => histidine (module M00026, complete in this genome):
Step 1: 5-Phospho-alpha-D-ribose 1-diphosphate => 1-(5-Phospho-D-ribosyl)-ATP. 1-(5-Phospho-D-ribosyl)-ATP + Diphosphate <=> ATP + 5-Phospho-alpha-D-ribose 1-diphosphate (R01071, EC 2.4.2.17). Catalysed by ATP phosphoribosyltransferase: hisG (GUY17_08980).
Step 2: 1-(5-Phospho-D-ribosyl)-ATP => Phosphoribosyl-AMP. 1-(5-Phospho-D-ribosyl)-ATP + H2O <=> Phosphoribosyl-AMP + Diphosphate (R04035, EC 3.6.1.31). Catalysed by phosphoribosyl-AMP cyclohydrolase / phosphoribosyl-ATP pyrophosphohydrolase: GUY17_08945.
Step 3: Phosphoribosyl-AMP => 5-(5-Phospho-D-ribosylaminoformimino)-1-(5-phosphoribosyl)-imidazole-4-carboxamide. Phosphoribosyl-AMP + H2O <=> 5-(5-Phospho-D-ribosylaminoformimino)-1-(5-phosphoribosyl)-imidazole-4-carboxamide (R04037, EC 3.5.4.19). Catalysed by phosphoribosyl-AMP cyclohydrolase / phosphoribosyl-ATP pyrophosphohydrolase: GUY17_08945.
Step 4: 5-(5-Phospho-D-ribosylaminoformimino)-1-(5-phosphoribosyl)-imidazole-4-carboxamide <=> N-(5'-Phospho-D-1'-ribulosylformimino)-5-amino-1-(5''-phospho-D-ribosyl)-4-imidazolecarboxamide (R04640, EC 5.3.1.16). Catalysed by phosphoribosylformimino-5-aminoimidazole carboxamide ribotide isomerase: hisA (GUY17_08955).
Step 5: N-(5'-Phospho-D-1'-ribulosylformimino)-5-amino-1-(5''-phospho-D-ribosyl)-4-imidazolecarboxamide => D-erythro-1-(Imidazol-4-yl)glycerol 3-phosphate. N-(5'-Phospho-D-1'-ribulosylformimino)-5-amino-1-(5''-phospho-D-ribosyl)-4-imidazolecarboxamide + L-Glutamine <=> D-erythro-1-(Imidazol-4-yl)glycerol 3-phosphate + 1-(5'-Phosphoribosyl)-5-amino-4-imidazolecarboxamide + L-Glutamate (R04558, EC 4.3.2.10). Catalysed by imidazole glycerol-phosphate synthase subunit HisF: hisF (GUY17_08950); imidazole glycerol-phosphate synthase subunit HisH: hisH (GUY17_08960).
Step 6: D-erythro-1-(Imidazol-4-yl)glycerol 3-phosphate => 3-(Imidazol-4-yl)-2-oxopropyl phosphate. D-erythro-1-(Imidazol-4-yl)glycerol 3-phosphate <=> 3-(Imidazol-4-yl)-2-oxopropyl phosphate + H2O (R03457, EC 4.2.1.19). Catalysed by imidazoleglycerol-phosphate dehydratase / histidinol-phosphatase: hisB (GUY17_08965).
Step 7: 3-(Imidazol-4-yl)-2-oxopropyl phosphate => L-Histidinol phosphate. L-Histidinol phosphate + 2-Oxoglutarate <=> 3-(Imidazol-4-yl)-2-oxopropyl phosphate + L-Glutamate (R03243, EC 2.6.1.9). Catalysed by histidinol-phosphate aminotransferase: GUY17_08970.
Step 8: L-Histidinol phosphate => L-Histidinol. L-Histidinol phosphate + H2O <=> L-Histidinol + Orthophosphate (R03013, EC 3.1.3.15). Catalysed by imidazoleglycerol-phosphate dehydratase / histidinol-phosphatase: hisB.
Step 9: L-Histidinol => L-Histidinal. L-Histidinol + NAD+ <=> L-Histidinal + NADH + H+ (R03012, EC 1.1.1.23). Catalysed by histidinol dehydrogenase: hisD (GUY17_08975).
Step 10: L-Histidinal => L-Histidine. L-Histidinal + H2O + NAD+ <=> L-Histidine + NADH + H+ (R01163, EC 1.1.1.23). Catalysed by histidinol dehydrogenase: hisD.

Shikimate pathway, phosphoenolpyruvate + erythrose-4P => chorismate (module M00022, complete in this genome):
Step 1: Phosphoenolpyruvate + D-Erythrose 4-phosphate => 2-Dehydro-3-deoxy-D-arabino-heptonate 7-phosphate. Phosphoenolpyruvate + D-Erythrose 4-phosphate + H2O <=> 2-Dehydro-3-deoxy-D-arabino-heptonate 7-phosphate + Orthophosphate (R01826, EC 2.5.1.54). Catalysed by 3-deoxy-7-phosphoheptulonate synthase: GUY17_12220, GUY17_15630, aroG (GUY17_17215).
Step 2: 2-Dehydro-3-deoxy-D-arabino-heptonate 7-phosphate => 3-Dehydroquinate. 2-Dehydro-3-deoxy-D-arabino-heptonate 7-phosphate <=> 3-Dehydroquinate + Orthophosphate (R03083, EC 4.2.3.4). Catalysed by 3-dehydroquinate synthase: aroB (GUY17_01980).
Step 3: 3-Dehydroquinate => 3-Dehydroshikimate. 3-Dehydroquinate <=> 3-Dehydroshikimate + H2O (R03084, EC 4.2.1.10). Catalysed by 3-dehydroquinate dehydratase II: aroQ (GUY17_18580).
Step 4: 3-Dehydroshikimate => Shikimate. Shikimate + NADP+ <=> 3-Dehydroshikimate + NADPH + H+ (R02413, EC 1.1.1.25). Catalysed by shikimate dehydrogenase: aroE (GUY17_00170).
Step 5: Shikimate => Shikimate 3-phosphate. ATP + Shikimate <=> ADP + Shikimate 3-phosphate (R02412, EC 2.7.1.71). Catalysed by shikimate kinase: aroK (GUY17_01975).
Step 6: Shikimate 3-phosphate => 5-O-(1-Carboxyvinyl)-3-phosphoshikimate. Phosphoenolpyruvate + Shikimate 3-phosphate <=> Orthophosphate + 5-O-(1-Carboxyvinyl)-3-phosphoshikimate (R03460, EC 2.5.1.19). Catalysed by 3-phosphoshikimate 1-carboxyvinyltransferase: aroA (GUY17_11320).
Step 7: 5-O-(1-Carboxyvinyl)-3-phosphoshikimate => Chorismate. 5-O-(1-Carboxyvinyl)-3-phosphoshikimate <=> Chorismate + Orthophosphate (R01714, EC 4.2.3.5). Catalysed by chorismate synthase: aroC (GUY17_14255).

Tryptophan biosynthesis, chorismate => tryptophan (module M00023, complete in this genome):
Step 1: Chorismate => Anthranilate. Chorismate + Ammonia <=> Anthranilate + Pyruvate + H2O (R00985, EC 4.1.3.27). Catalysed by anthranilate synthase component I: GUY17_13285; anthranilate synthase component II: GUY17_13290. Alternatively: Chorismate + L-Glutamine <=> Anthranilate + Pyruvate + L-Glutamate (R00986, EC 4.1.3.27). Catalysed by anthranilate synthase component I: GUY17_13285; anthranilate synthase component II: GUY17_13290.
Step 2: Anthranilate => N-(5-Phospho-D-ribosyl)anthranilate. N-(5-Phospho-D-ribosyl)anthranilate + Diphosphate <=> Anthranilate + 5-Phospho-alpha-D-ribose 1-diphosphate (R01073, EC 2.4.2.18). Catalysed by anthranilate phosphoribosyltransferase: trpD (GUY17_13295).
Step 3: N-(5-Phospho-D-ribosyl)anthranilate <=> 1-(2-Carboxyphenylamino)-1-deoxy-D-ribulose 5-phosphate (R03509, EC 5.3.1.24). Catalysed by indole-3-glycerol phosphate synthase / phosphoribosylanthranilate isomerase: trpCF (GUY17_13300).
Step 4: 1-(2-Carboxyphenylamino)-1-deoxy-D-ribulose 5-phosphate => Indoleglycerol phosphate. 1-(2-Carboxyphenylamino)-1-deoxy-D-ribulose 5-phosphate <=> Indoleglycerol phosphate + CO2 + H2O (R03508, EC 4.1.1.48). Catalysed by indole-3-glycerol phosphate synthase / phosphoribosylanthranilate isomerase: trpCF.
Step 5: Indoleglycerol phosphate => L-Tryptophan. L-Serine + Indoleglycerol phosphate <=> L-Tryptophan + D-Glyceraldehyde 3-phosphate + H2O (R02722, EC 4.2.1.20). Catalysed by tryptophan synthase alpha chain: trpA (GUY17_13310); tryptophan synthase beta chain: trpB (GUY17_13305).

Glycolysis, core module involving three-carbon compounds (module M00002, complete in this genome):
Step 1: Glycerone phosphate <=> D-Glyceraldehyde 3-phosphate. D-Glyceraldehyde 3-phosphate <=> Glycerone phosphate (R01015, EC 5.3.1.1). Catalysed by triosephosphate isomerase (TIM): GUY17_05315.
Step 2: D-Glyceraldehyde 3-phosphate <=> 3-Phospho-D-glyceroyl phosphate. D-Glyceraldehyde 3-phosphate + Orthophosphate + NAD+ <=> 3-Phospho-D-glyceroyl phosphate + NADH + H+ (R01061, EC 1.2.1.12). Catalysed by glyceraldehyde 3-phosphate dehydrogenase (phosphorylating): gap (GUY17_10160), GUY17_10170.
Step 3: 3-Phospho-D-glyceroyl phosphate <=> 3-Phospho-D-glycerate. ATP + 3-Phospho-D-glycerate <=> ADP + 3-Phospho-D-glyceroyl phosphate (R01512, EC 2.7.2.3). Catalysed by phosphoglycerate kinase: GUY17_17105.
Step 4: 3-Phospho-D-glycerate <=> 2-Phospho-D-glycerate. 2-Phospho-D-glycerate <=> 3-Phospho-D-glycerate (R01518, EC 5.4.2.12). Catalysed by 2,3-bisphosphoglycerate-independent phosphoglycerate mutase: GUY17_20740.
Step 5: 2-Phospho-D-glycerate <=> Phosphoenolpyruvate. 2-Phospho-D-glycerate <=> Phosphoenolpyruvate + H2O (R00658, EC 4.2.1.11). Catalysed by enolase 1/2/3: GUY17_05625.
Step 6: Phosphoenolpyruvate => Pyruvate. ATP + Pyruvate <=> ADP + Phosphoenolpyruvate (R00200, EC 2.7.1.40). Catalysed by pyruvate kinase: pyk (GUY17_09920).

Ornithine biosynthesis, glutamate => ornithine (module M00028, complete in this genome):
Step 1: L-Glutamate => N-Acetyl-L-glutamate. Acetyl-CoA + L-Glutamate <=> CoA + N-Acetyl-L-glutamate (R00259, EC 2.3.1.1). Catalysed by amino-acid N-acetyltransferase: GUY17_19845.
Step 2: N-Acetyl-L-glutamate => N-Acetyl-L-glutamate 5-phosphate. ATP + N-Acetyl-L-glutamate <=> ADP + N-Acetyl-L-glutamate 5-phosphate (R02649, EC 2.7.2.8). Catalysed by acetylglutamate kinase: argB (GUY17_01035).
Step 3: N-Acetyl-L-glutamate 5-phosphate => N-Acetyl-L-glutamate 5-semialdehyde. N-Acetyl-L-glutamate 5-semialdehyde + Orthophosphate + NADP+ <=> N-Acetyl-L-glutamate 5-phosphate + NADPH + H+ (R03443, EC 1.2.1.38). Catalysed by N-acetyl-gamma-glutamyl-phosphate reductase: argC (GUY17_01030).
Step 4: N-Acetyl-L-glutamate 5-semialdehyde => N-Acetylornithine. N-Acetylornithine + 2-Oxoglutarate <=> N-Acetyl-L-glutamate 5-semialdehyde + L-Glutamate (R02283, EC 2.6.1.11). Catalysed by acetylornithine/N-succinyldiaminopimelate aminotransferase: GUY17_17575.
Step 5: N-Acetylornithine => L-Ornithine. N-Acetylornithine + H2O <=> Acetate + L-Ornithine (R00669, EC 3.5.1.16). Catalysed by acetylornithine deacetylase: argE (GUY17_01025).

Pentose phosphate pathway, non-oxidative phase, fructose-6P => ribose-5P (module M00007, complete in this genome):
Step 1: D-Fructose 6-phosphate + D-Glyceraldehyde 3-phosphate <=> D-Erythrose 4-phosphate + D-Xylulose 5-phosphate (R01067, EC 2.2.1.1). Catalysed by transketolase: tkt (GUY17_17115).
Step 2: D-Erythrose 4-phosphate + D-Fructose 6-phosphate <=> Sedoheptulose 7-phosphate + D-Glyceraldehyde 3-phosphate. Sedoheptulose 7-phosphate + D-Glyceraldehyde 3-phosphate <=> D-Erythrose 4-phosphate + D-Fructose 6-phosphate (R08575, EC 2.2.1.2). Catalysed by transaldolase: tal (GUY17_15550).
Step 3: Sedoheptulose 7-phosphate + D-Glyceraldehyde 3-phosphate <=> D-Ribose 5-phosphate + D-Xylulose 5-phosphate (R01641, EC 2.2.1.1). Catalysed by transketolase: tkt.
Step 4: D-Xylulose 5-phosphate <=> D-Ribulose 5-phosphate. D-Ribulose 5-phosphate <=> D-Xylulose 5-phosphate (R01529, EC 5.1.3.1). Catalysed by ribulose-phosphate 3-epimerase: GUY17_02005.
Step 5: D-Ribulose 5-phosphate <=> D-Ribose 5-phosphate. D-Ribose 5-phosphate <=> D-Ribulose 5-phosphate (R01056, EC 5.3.1.6). Catalysed by ribose 5-phosphate isomerase A: rpiA (GUY17_04620).

Citrate cycle, first carbon oxidation, oxaloacetate => 2-oxoglutarate (module M00010, complete in this genome):
Step 1: Oxaloacetate + Acetyl-CoA => Citrate. Citrate + CoA <=> Acetyl-CoA + H2O + Oxaloacetate (R00351, EC 2.3.3.1, 2.3.3.5). Catalysed by citrate synthase: GUY17_12455; 2-methylcitrate synthase: prpC (GUY17_09755).
Step 2: Citrate => Isocitrate. Citrate <=> cis-Aconitate + H2O (R01325, EC 4.2.1.3). Catalysed by aconitate hydratase 2 / 2-methylisocitrate dehydratase: acnB (GUY17_19540); aconitate hydratase A / 2-methylisocitrate dehydratase: acnA (GUY17_01225). Then: Isocitrate <=> cis-Aconitate + H2O (R01900, EC 4.2.1.3). Catalysed by aconitate hydratase 2 / 2-methylisocitrate dehydratase: acnB; aconitate hydratase A / 2-methylisocitrate dehydratase: acnA. Alternatively: Citrate <=> Isocitrate (R01324, EC 4.2.1.3). Catalysed by aconitate hydratase 2 / 2-methylisocitrate dehydratase: acnB; aconitate hydratase A / 2-methylisocitrate dehydratase: acnA.
Step 3: Isocitrate => 2-Oxoglutarate. Isocitrate + NADP+ <=> Oxalosuccinate + NADPH + H+ (R01899, EC 1.1.1.42). Catalysed by isocitrate dehydrogenase: GUY17_12065. Then: Oxalosuccinate <=> 2-Oxoglutarate + CO2 (R00268, EC 1.1.1.42). Catalysed by isocitrate dehydrogenase: GUY17_12065. Alternatively: Isocitrate + NADP+ <=> 2-Oxoglutarate + CO2 + NADPH + H+ (R00267, EC 1.1.1.42). Catalysed by isocitrate dehydrogenase: GUY17_12065. Alternatively: Isocitrate + NAD+ <=> 2-Oxoglutarate + CO2 + NADH + H+ (R00709, EC 1.1.1.41). Catalysed by isocitrate dehydrogenase (NAD+): GUY17_14850.

Serine biosynthesis, glycerate-3P => serine (module M00020, complete in this genome):
Step 1: 3-Phospho-D-glycerate <=> 3-Phosphonooxypyruvate. 3-Phospho-D-glycerate + NAD+ <=> 3-Phosphonooxypyruvate + NADH + H+ (R01513, EC 1.1.1.95). Catalysed by D-3-phosphoglycerate dehydrogenase / 2-oxoglutarate reductase: serA (GUY17_03065).
Step 2: 3-Phosphonooxypyruvate <=> O-Phospho-L-serine. O-Phospho-L-serine + 2-Oxoglutarate <=> 3-Phosphonooxypyruvate + L-Glutamate (R04173, EC 2.6.1.52). Catalysed by phosphoserine aminotransferase: serC (GUY17_11340).
Step 3: O-Phospho-L-serine => L-Serine. O-Phospho-L-serine + H2O <=> L-Serine + Orthophosphate (R00582, EC 3.1.3.3). Catalysed by phosphoserine phosphatase: serB (GUY17_05425).

Phenylalanine biosynthesis, chorismate => phenylpyruvate => phenylalanine (module M00024, complete in this genome):
Step 1: Chorismate <=> Prephenate (R01715, EC 5.4.99.5). Catalysed by chorismate mutase / prephenate dehydratase: GUY17_15615; chorismate mutase / prephenate dehydrogenase: tyrA (GUY17_15625).
Step 2: Prephenate => Phenylpyruvate. Prephenate <=> Phenylpyruvate + H2O + CO2 (R01373, EC 4.2.1.51). Catalysed by chorismate mutase / prephenate dehydratase: GUY17_15615.
Step 3: Phenylpyruvate => L-Phenylalanine. L-Phenylalanine + 2-Oxoglutarate <=> Phenylpyruvate + L-Glutamate (R00694, EC 2.6.1.1, 2.6.1.57, 2.6.1.9). Catalysed by aspartate aminotransferase: GUY17_11325; histidinol-phosphate aminotransferase: GUY17_08970; aromatic-amino-acid transaminase: GUY17_10640.

Tyrosine biosynthesis, chorismate => HPP => tyrosine (module M00025, complete in this genome):
Step 1: Chorismate => Prephenate. Reaction R01715 (GUY17_15615, tyrA), as in step 1 of module M00024.
Step 2: Prephenate => 3-(4-Hydroxyphenyl)pyruvate. Prephenate + NAD+ <=> 3-(4-Hydroxyphenyl)pyruvate + CO2 + NADH + H+ (R01728, EC 1.3.1.12). Catalysed by chorismate mutase / prephenate dehydrogenase: tyrA.
Step 3: 3-(4-Hydroxyphenyl)pyruvate => L-Tyrosine. L-Tyrosine + 2-Oxoglutarate <=> 3-(4-Hydroxyphenyl)pyruvate + L-Glutamate (R00734, EC 2.6.1.1, 2.6.1.57, 2.6.1.9). Catalysed by aspartate aminotransferase: GUY17_11325; histidinol-phosphate aminotransferase: GUY17_08970; aromatic-amino-acid transaminase: GUY17_10640.

Proline biosynthesis, glutamate => proline (module M00015, complete in this genome):
Step 1: L-Glutamate => L-Glutamyl 5-phosphate. ATP + L-Glutamate <=> ADP + L-Glutamyl 5-phosphate (R00239, EC 2.7.2.11). Catalysed by glutamate 5-kinase: proB (GUY17_04175), proB (GUY17_05215).
Step 2: L-Glutamyl 5-phosphate => L-Glutamate 5-semialdehyde. L-Glutamate 5-semialdehyde + Orthophosphate + NADP+ <=> L-Glutamyl 5-phosphate + NADPH + H+ (R03313, EC 1.2.1.41). Catalysed by glutamate-5-semialdehyde dehydrogenase: GUY17_04170, GUY17_05220.
Step 3: L-Glutamate 5-semialdehyde => (S)-1-Pyrroline-5-carboxylate. L-Glutamate 5-semialdehyde <=> (S)-1-Pyrroline-5-carboxylate + H2O (R03314). Non-enzymatic.
Step 4: (S)-1-Pyrroline-5-carboxylate => L-Proline. L-Proline + NADP+ <=> (S)-1-Pyrroline-5-carboxylate + NADPH + H+ (R01251, EC 1.5.1.2). Catalysed by pyrroline-5-carboxylate reductase: GUY17_04165, GUY17_15345.

Arginine biosynthesis, ornithine => arginine (module M00844, complete in this genome):
Step 1: Carbamoyl phosphate + L-Ornithine => L-Citrulline. Carbamoyl phosphate + L-Ornithine <=> Orthophosphate + L-Citrulline (R01398, EC 2.1.3.3). Catalysed by ornithine carbamoyltransferase: GUY17_01040.
Step 2: L-Citrulline + L-Aspartate => N-(L-Arginino)succinate. ATP + L-Citrulline + L-Aspartate <=> AMP + Diphosphate + N-(L-Arginino)succinate (R01954, EC 6.3.4.5). Catalysed by argininosuccinate synthase: GUY17_01045.
Step 3: N-(L-Arginino)succinate => L-Arginine + Fumarate. N-(L-Arginino)succinate <=> Fumarate + L-Arginine (R01086, EC 4.3.2.1). Catalysed by argininosuccinate lyase: argH (GUY17_01050).

Cysteine biosynthesis, serine => cysteine (module M00021, complete in this genome):
Step 1: L-Serine => O-Acetyl-L-serine. L-Serine + Acetyl-CoA <=> O-Acetyl-L-serine + CoA (R00586, EC 2.3.1.30). Catalysed by serine O-acetyltransferase: cysE (GUY17_07945).
Step 2: O-Acetyl-L-serine + Hydrogen sulfide => L-Cysteine. O-Acetyl-L-serine + Hydrogen sulfide <=> L-Cysteine + Acetate (R00897, EC 2.5.1.47). Catalysed by cysteine synthase: GUY17_09855.

Isoleucine biosynthesis, pyruvate => 2-oxobutanoate (module M00535, partly present):
Step 1: Pyruvate => (R)-2-Methylmalate. Reaction R07399. No gene is listed for this step.
Step 2: (R)-2-Methylmalate => 2-Methylmaleate. (R)-2-Methylmalate <=> 2-Methylmaleate + H2O (R03896, EC 4.2.1.35). Catalysed by 3-isopropylmalate/(R)-2-methylmalate dehydratase large subunit: leuC (GUY17_19810); 3-isopropylmalate/(R)-2-methylmalate dehydratase small subunit: leuD (GUY17_19805).
Step 3: 2-Methylmaleate => D-erythro-3-Methylmalate. 2-Methylmaleate + H2O <=> D-erythro-3-Methylmalate (R03898, EC 4.2.1.35). Catalysed by 3-isopropylmalate/(R)-2-methylmalate dehydratase large subunit: leuC; 3-isopropylmalate/(R)-2-methylmalate dehydratase small subunit: leuD.
Step 4: D-erythro-3-Methylmalate => 2-Oxobutanoate. 2-Oxobutanoate + CO2 + NADH + H+ <=> D-erythro-3-Methylmalate + NAD+ (R00994, EC 1.1.1.85). Catalysed by 3-isopropylmalate dehydrogenase: leuB (GUY17_19815).

Cysteine biosynthesis, methionine => cysteine (module M00609, partly present):
Step 1: L-Methionine => S-Adenosyl-L-methionine. Orthophosphate + Diphosphate + S-Adenosyl-L-methionine <=> ATP + L-Methionine + H2O (R00177, EC 2.5.1.6). Catalysed by S-adenosylmethionine synthetase: GUY17_17120.
Step 2: S-Adenosyl-L-methionine => S-Adenosyl-L-homocysteine. Reaction R10404. No gene is listed for this step.
Step 3: S-Adenosyl-L-homocysteine => S-Ribosyl-L-homocysteine. S-Adenosyl-L-homocysteine + H2O <=> S-Ribosyl-L-homocysteine + Adenine (R00194, EC 3.2.2.9). Catalysed by adenosylhomocysteine nucleosidase: GUY17_15875.
Step 4: S-Ribosyl-L-homocysteine => L-Homocysteine. S-Ribosyl-L-homocysteine <=> (S)-4,5-Dihydroxypentane-2,3-dione + L-Homocysteine (R01291, EC 4.4.1.21). Catalysed by S-ribosylhomocysteine lyase: luxS (GUY17_05135).
Step 5: L-Homocysteine => L-Cystathionine. Reaction R10305. No gene is listed for this step.
Step 6: L-Cystathionine => L-Cysteine. Reaction R01001. No gene is listed for this step.

Further reactions:
- N-Acetyl-L-citrulline => L-Citrulline. N-Acetyl-L-citrulline + H2O <=> Acetate + L-Citrulline (R09107, EC 3.5.1.16). Catalysed by acetylornithine deacetylase: argE.
- L-Threonine => 2-Oxobutanoate. L-Threonine <=> 2-Oxobutanoate + Ammonia (R00996, EC 4.3.1.19). Catalysed by threonine dehydratase: ilvA (GUY17_02225).
- O-Phospho-L-homoserine => L-Threonine. O-Phospho-L-homoserine + H2O <=> L-Threonine + Orthophosphate (R01466, EC 4.2.3.1). Catalysed by threonine synthase: thrC (GUY17_15570).
- D-Fructose 1,6-bisphosphate <=> D-Glyceraldehyde 3-phosphate. D-Fructose 1,6-bisphosphate <=> Glycerone phosphate + D-Glyceraldehyde 3-phosphate (R01068, EC 4.1.2.13). Catalysed by fructose-bisphosphate aldolase, class II: GUY17_17100.
- Prephenate => L-Arogenate. Oxaloacetate + L-Arogenate <=> L-Aspartate + Prephenate (R01731, EC 2.6.1.57). Catalysed by aromatic-amino-acid transaminase: GUY17_10640.
- L-Arogenate => L-Phenylalanine. L-Arogenate <=> L-Phenylalanine + H2O + CO2 (R00691, EC 4.2.1.51). Catalysed by chorismate mutase / prephenate dehydratase: GUY17_15615.
- D-Ribose 5-phosphate => 5-Phospho-alpha-D-ribose 1-diphosphate. ATP + D-Ribose 5-phosphate <=> AMP + 5-Phospho-alpha-D-ribose 1-diphosphate (R01049, EC 2.7.6.1). Catalysed by ribose-phosphate pyrophosphokinase: GUY17_16580.
- 3-Methyl-2-oxobutanoic acid => alpha-Isopropylmalate. alpha-Isopropylmalate + CoA <=> Acetyl-CoA + 3-Methyl-2-oxobutanoic acid + H2O (R01213, EC 2.3.3.13). Catalysed by 2-isopropylmalate synthase: leuA (GUY17_19820).
- alpha-Isopropylmalate => (2R,3S)-3-Isopropylmalate. (2R,3S)-3-Isopropylmalate <=> alpha-Isopropylmalate (R10170, EC 4.2.1.33). Catalysed by 3-isopropylmalate/(R)-2-methylmalate dehydratase large subunit: leuC; 3-isopropylmalate/(R)-2-methylmalate dehydratase small subunit: leuD.
- (2R,3S)-3-Isopropylmalate => 4-Methyl-2-oxopentanoate. (2R,3S)-3-Isopropylmalate + NAD+ <=> 4-Methyl-2-oxopentanoate + CO2 + NADH + H+ (R10052, EC 1.1.1.85). Catalysed by 3-isopropylmalate dehydrogenase: leuB.
- L-Aspartate <=> Oxaloacetate. L-Aspartate + 2-Oxoglutarate <=> Oxaloacetate + L-Glutamate (R00355, EC 2.6.1.1). Catalysed by aspartate aminotransferase: GUY17_11325.
- L-Glutamate => L-Glutamine. ATP + L-Glutamate + Ammonia <=> ADP + Orthophosphate + L-Glutamine (R00253, EC 6.3.1.2). Catalysed by glutamine synthetase: GUY17_01720, GUY17_16090.
- L-Glutamine => L-Glutamate. 2 L-Glutamate + NADP+ <=> L-Glutamine + 2-Oxoglutarate + NADPH + H+ (R00114, EC 1.4.1.13). Catalysed by glutamate synthase (NADPH) large chain: gltB (GUY17_15805); glutamate synthase (NADPH) small chain: GUY17_15810.
- L-Threonine <=> Glycine. L-Threonine <=> Glycine + Acetaldehyde (R00751, EC 4.1.2.48). Catalysed by threonine aldolase: ltaE (GUY17_14960).
- Glycine <=> L-Serine. 5,10-Methylenetetrahydrofolate + Glycine + H2O <=> Tetrahydrofolate + L-Serine (R00945, EC 2.1.2.1). Catalysed by glycine hydroxymethyltransferase: GUY17_05530.
- L-Serine => Pyruvate. L-Serine <=> Pyruvate + Ammonia (R00220, EC 4.3.1.17, 4.3.1.19). Catalysed by L-serine dehydratase: GUY17_12715, GUY17_16775; threonine dehydratase: ilvA.
- L-Ornithine => L-Proline. L-Ornithine <=> L-Proline + Ammonia (R00671, EC 4.3.1.12). Catalysed by ornithine cyclodeaminase: GUY17_09675.
- 2-Oxoglutarate <=> L-Glutamate. L-Alanine + 2-Oxoglutarate <=> Pyruvate + L-Glutamate (R00258, EC 2.6.1.2). Catalysed by alanine-synthesizing transaminase: GUY17_10000.
- (S)-1-Pyrroline-5-carboxylate => L-Proline. L-Proline + NAD+ <=> (S)-1-Pyrroline-5-carboxylate + NADH + H+ (R01248, EC 1.5.1.2). Catalysed by pyrroline-5-carboxylate reductase: GUY17_04165, GUY17_15345.
- O-Phospho-L-serine => L-Cysteine. O-Phospho-L-serine + Hydrogen sulfide <=> L-Cysteine + Orthophosphate (R07274, EC 2.5.1.47). Catalysed by cysteine synthase: GUY17_09855.
- L-Phenylalanine => L-Tyrosine. Tetrahydrobiopterin + L-Phenylalanine + Oxygen <=> Dihydrobiopterin + L-Tyrosine + H2O (R01795, EC 1.14.16.1). Catalysed by phenylalanine-4-hydroxylase: GUY17_13725.
- L-Histidinol => L-Histidine. L-Histidinol + 2 NAD+ + H2O <=> L-Histidine + 2 NADH + 2 H+ (R01158, EC 1.1.1.23). Catalysed by histidinol dehydrogenase: hisD.
- L-Leucine <=> 4-Methyl-2-oxopentanoate. L-Leucine + 2-Oxoglutarate <=> 4-Methyl-2-oxopentanoate + L-Glutamate (R01090, EC 2.6.1.42). Catalysed by branched-chain amino acid aminotransferase: GUY17_02165.

Modules complete in this genome:
- Valine/isoleucine biosynthesis, pyruvate => valine / 2-oxobutanoate => isoleucine (M00019)
- Serine biosynthesis, glycerate-3P => serine (M00020)
- Cysteine biosynthesis, serine => cysteine (M00021)
- Shikimate pathway, phosphoenolpyruvate + erythrose-4P => chorismate (M00022)
- Tryptophan biosynthesis, chorismate => tryptophan (M00023)
- Phenylalanine biosynthesis, chorismate => phenylpyruvate => phenylalanine (M00024)
- Tyrosine biosynthesis, chorismate => HPP => tyrosine (M00025)
- Histidine biosynthesis, PRPP => histidine (M00026)
- Ornithine biosynthesis, glutamate => ornithine (M00028)
- Citrate cycle, first carbon oxidation, oxaloacetate => 2-oxoglutarate (M00010)
- Glycolysis, core module involving three-carbon compounds (M00002)
- PRPP biosynthesis, ribose-5P => PRPP (M00005)
- Pentose phosphate pathway, non-oxidative phase, fructose-6P => ribose-5P (M00007)
- Proline biosynthesis, glutamate => proline (M00015)
- Lysine biosynthesis, succinyl-DAP pathway, aspartate => lysine (M00016)
- Methionine biosynthesis, aspartate => homoserine => methionine (M00017)
- Threonine biosynthesis, aspartate => homoserine => threonine (M00018)
- Isoleucine biosynthesis, threonine => 2-oxobutanoate => isoleucine (M00570)
- Leucine biosynthesis, 2-oxoisovalerate => 2-oxoisocaproate (M00432)
- Arginine biosynthesis, ornithine => arginine (M00844)
